# Cardiolipin Biosynthesis CL(i-14:0/18:2(9Z,11Z)/i-19:0/i-24:0) (SMP0242327, PW244079)

Organism: Homo sapiens
Category: Metabolite Pathway / Metabolic

## Description
Cardiolipin (CL) is an important component of the inner mitochondrial membrane where it constitutes about 20% of the total lipid composition. It is essential for the optimal function of numerous enzymes that are involved in mitochondrial energy metabolism (Wikipedia). Cardiolipin biosynthesis occurs mainly in the mitochondria, but there also exists an alternative synthesis route for CDP-diacylglycerol that takes place in the endoplasmic reticulum. This second route may supplement this pathway. All membrane-localized enzymes are coloured dark green in the image. First, dihydroxyacetone phosphate (or glycerone phosphate) from glycolysis is used by the cytosolic enzyme glycerol-3-phosphate dehydrogenase [NAD(+)] to synthesize sn-glycerol 3-phosphate. Second, the mitochondrial outer membrane enzyme glycerol-3-phosphate acyltransferase esterifies an acyl-group to the sn-1 position of sn-glycerol 3-phosphate to form 1-acyl-sn-glycerol 3-phosphate (lysophosphatidic acid or LPA). Third, the enzyme 1-acyl-sn-glycerol-3-phosphate acyltransferase converts LPA into phosphatidic acid (PA or 1,2-diacyl-sn-glycerol 3-phosphate) by esterifying an acyl-group to the sn-2 position of the glycerol backbone. PA is then transferred to the inner mitochondrial membrane to continue cardiolipin synthesis. Fourth, magnesium-dependent phosphatidate cytidylyltransferase catalyzes the conversion of PA into CDP-diacylglycerol. Fifth, CDP-diacylglycerol--glycerol-3-phosphate 3-phosphatidyltransferase synthesizes phosphatidylglycerophosphate (PGP). Sixth, phosphatidylglycerophosphatase and protein-tyrosine phosphatase dephosphorylates PGP to form phosphatidylglycerol (PG). Last, cardiolipin synthase catalyzes the synthesis of cardiolipin by transferring a phosphatidyl group from a second CDP-diacylglycerol to PG. It requires a divalent metal cation cofactor.

## Reactions among these elements
1. Dihydroxyacetone phosphate + NADH => Glycerol 3-phosphate + NAD; catalysed by Glycerol-3-phosphate dehydrogenase [NAD(+)], cytoplasmic (GPD1)
2. Isotetradecanoyl-CoA + Glycerol 3-phosphate => Coenzyme A + LysoPA(i-14:0/0:0); catalysed by Glycerol-3-phosphate acyltransferase (GPAM)

## Proteins
Glycerol-3-phosphate dehydrogenase [NAD(+)], cytoplasmic (GPD1, P21695); 1-Acyl-sn-glycerol-3-phosphate acyltransferase epsilon (AGPAT5, Q9NUQ2); Phosphatidate cytidylyltransferase 2 (CDS2, O95674); CDP-diacylglycerol--glycerol-3-phosphate 3-phosphatidyltransferase, mitochondrial (PGS1, Q32NB8); Phosphatidylglycerophosphatase and protein-tyrosine phosphatase 1 (PTPMT1, Q8WUK0); Cardiolipin synthase (CRLS1, Q9UJA2); Glycerol-3-phosphate acyltransferase

## Genes in the diagram
GPAM

## Metabolites
(9Z,11Z)-Octadecadienoyl-CoA; CDP-DG(i-14:0/18:2(9Z,11Z)); CDP-DG(i-19:0/i-24:0); Coenzyme A; Cytidine monophosphate; Cytidine triphosphate; Dihydroxyacetone phosphate; Glycerol 3-phosphate; Hydrogen Ion; Isotetradecanoyl-CoA; LysoPA(i-14:0/0:0); NAD; NADH; PG(16:0/16:0); Phosphate; Pyrophosphate; Water

## References
PMID 16678169, PMID 21173190, PMID 22409430, PMID 16460752, PMID 24549054, PMID 7772607, PMID 14702039, PMID 17974005